Biosynthesis of secondary metabolites - Rhodomicrobium lacus (part 2 of 3)
KEGG pathway rlac01110
Organism: Rhodomicrobium lacus (Prokaryotes > Bacteria > Alphaproteobacteria > Rhodomicrobium)
The steps and any description are KEGG's general ones. This genome's genes are matched to them by orthology.
Only part of this genome's gene assignments is listed here.

Siroheme biosynthesis, glutamyl-tRNA => siroheme (module M00846, partly present):
Step 6: Uroporphyrinogen III <=> Precorrin 2. 2 S-Adenosyl-L-methionine + Uroporphyrinogen III <=> 2 S-Adenosyl-L-homocysteine + Precorrin 2 (R03194, EC 2.1.1.107). Catalysed by uroporphyrin-III C-methyltransferase / precorrin-2 dehydrogenase / sirohydrochlorin ferrochelatase: cysG (QMO75_04555).
Step 7: Precorrin 2 <=> Sirohydrochlorin. Precorrin 2 + NAD+ <=> Sirohydrochlorin + NADH + H+ (R03947, EC 1.3.1.76). Catalysed by uroporphyrin-III C-methyltransferase / precorrin-2 dehydrogenase / sirohydrochlorin ferrochelatase: cysG.
Step 8: Sirohydrochlorin <=> Siroheme. Siroheme + 2 H+ <=> Fe2+ + Sirohydrochlorin (R02864, EC 4.99.1.4). Catalysed by uroporphyrin-III C-methyltransferase / precorrin-2 dehydrogenase / sirohydrochlorin ferrochelatase: cysG.

Ubiquinone biosynthesis, O2-independent, prokaryotes, chorismate (+ polyprenyl-PP) => ubiquinol (module M00989, partly present):
Step 1: Chorismate <=> 4-Hydroxybenzoate. Reaction R01302.
Step 2: 4-Hydroxybenzoate + all-trans-Polyprenyl diphosphate <=> 4-Hydroxy-3-polyprenylbenzoate. all-trans-Polyprenyl diphosphate + 4-Hydroxybenzoate <=> 4-Hydroxy-3-polyprenylbenzoate + Diphosphate (R05000, EC 2.5.1.39). Catalysed by 4-hydroxybenzoate polyprenyltransferase: ubiA (QMO75_10235).
Step 3: 4-Hydroxy-3-polyprenylbenzoate <=> 2-Polyprenylphenol. 2-Polyprenylphenol + CO2 <=> 4-Hydroxy-3-polyprenylbenzoate (R04985, EC 4.1.1.98). Catalysed by flavin prenyltransferase: QMO75_12650.
Step 4: 2-Polyprenylphenol <=> 2-Polyprenyl-6-hydroxyphenol. Reaction R13439.
Step 5: 2-Polyprenyl-6-hydroxyphenol <=> 2-Polyprenyl-6-methoxyphenol. 2-Polyprenyl-6-hydroxyphenol + S-Adenosyl-L-methionine <=> 2-Polyprenyl-6-methoxyphenol + S-Adenosyl-L-homocysteine (R08769, EC 2.1.1.222). Catalysed by 2-polyprenyl-6-hydroxyphenyl methylase / 3-demethylubiquinone-9 3-methyltransferase: ubiG (QMO75_09945).
Step 6: 2-Polyprenyl-6-methoxyphenol <=> 2-Methoxy-6-all-trans-polyprenyl-1,4-benzoquinol. Reaction R13440.
Step 7: 2-Methoxy-6-all-trans-polyprenyl-1,4-benzoquinol <=> 5-Methoxy-2-methyl-3-(all-trans-polyprenyl)benzene-1,4-diol. S-Adenosyl-L-methionine + 2-Methoxy-6-all-trans-polyprenyl-1,4-benzoquinol <=> S-Adenosyl-L-homocysteine + 5-Methoxy-2-methyl-3-(all-trans-polyprenyl)benzene-1,4-diol (R09737, EC 2.1.1.201). Catalysed by demethylmenaquinone methyltransferase / 2-methoxy-6-polyprenyl-1,4-benzoquinol methylase: ubiE (QMO75_16780).
Step 8: 5-Methoxy-2-methyl-3-(all-trans-polyprenyl)benzene-1,4-diol <=> 3-Demethylubiquinol. Reaction R13441.
Step 9: 3-Demethylubiquinol <=> Ubiquinol. S-Adenosyl-L-methionine + 3-Demethylubiquinol <=> S-Adenosyl-L-homocysteine + Ubiquinol (R12657, EC 2.1.1.64). Catalysed by 2-polyprenyl-6-hydroxyphenyl methylase / 3-demethylubiquinone-9 3-methyltransferase: ubiG.

Trehalose biosynthesis, D-glucose-1P => trehalose (module M00565, partly present):
Step 1: D-Glucose 1-phosphate <=> ADP-glucose. ATP + D-Glucose 1-phosphate <=> Diphosphate + ADP-glucose (R00948, EC 2.7.7.27). Catalysed by glucose-1-phosphate adenylyltransferase: glgC (QMO75_08545).
Step 2: ADP-glucose <=> Amylose. ADP-glucose + Amylose <=> ADP + Amylose (R02421, EC 2.4.1.21). Catalysed by starch synthase: glgA (QMO75_08550).
Step 3: Amylose <=> Starch (R02110, EC 2.4.1.18). Catalysed by 1,4-alpha-glucan branching enzyme: glgB (QMO75_08540).
Step 4: Starch <=> Maltodextrin. Starch + n H2O <=> (n+1) Maltodextrin (R11261, EC 3.2.1.68). Catalysed by isoamylase: glgX (QMO75_08555).
Step 5: Maltodextrin <=> 1-alpha-D-[(1->4)-alpha-D-Glucosyl](n-1)-alpha-D-glucopyranoside. Reaction R01824.
Step 6: 1-alpha-D-[(1->4)-alpha-D-Glucosyl](n-1)-alpha-D-glucopyranoside <=> alpha,alpha-Trehalose. Reaction R11256.

C10-C20 isoprenoid biosynthesis, bacteria (module M00364, partly present):
Step 1: Dimethylallyl diphosphate + Isopentenyl diphosphate <=> Geranyl diphosphate. Dimethylallyl diphosphate + Isopentenyl diphosphate <=> Diphosphate + Geranyl diphosphate (R01658, EC 2.5.1.1). Catalysed by farnesyl diphosphate synthase: QMO75_01545; geranylgeranyl diphosphate synthase, type II: QMO75_01585.
Step 2: Geranyl diphosphate + Isopentenyl diphosphate <=> trans,trans-Farnesyl diphosphate. Geranyl diphosphate + Isopentenyl diphosphate <=> Diphosphate + trans,trans-Farnesyl diphosphate (R02003, EC 2.5.1.10). Catalysed by farnesyl diphosphate synthase: QMO75_01545; geranylgeranyl diphosphate synthase, type II: QMO75_01585.
Step 3: trans,trans-Farnesyl diphosphate + Isopentenyl diphosphate <=> Geranylgeranyl diphosphate. trans,trans-Farnesyl diphosphate + Isopentenyl diphosphate <=> Diphosphate + Geranylgeranyl diphosphate (R02061, EC 2.5.1.29). Catalysed by geranylgeranyl diphosphate synthase, type II: QMO75_01585.

Pantothenate biosynthesis, valine/L-aspartate => pantothenate (module M00119, partly present):
Step 1: L-Valine <=> 3-Methyl-2-oxobutanoic acid. Reaction R01214 (QMO75_01270), as in step 5 of module M00019.
Step 2: 3-Methyl-2-oxobutanoic acid <=> 2-Dehydropantoate. 5,10-Methylenetetrahydrofolate + 3-Methyl-2-oxobutanoic acid + H2O <=> Tetrahydrofolate + 2-Dehydropantoate (R01226, EC 2.1.2.11). Catalysed by 3-methyl-2-oxobutanoate hydroxymethyltransferase: panB (QMO75_09060).
Step 3: 2-Dehydropantoate <=> (R)-Pantoate. Reaction R02472.
Step 4: New starting compound: L-Aspartate <=> beta-Alanine. Reaction R00489.
Step 5: (R)-Pantoate + beta-Alanine <=> Pantothenate. ATP + (R)-Pantoate + beta-Alanine <=> AMP + Diphosphate + Pantothenate (R02473, EC 6.3.2.1). Catalysed by pantoate--beta-alanine ligase: panC (QMO75_02375).

Okenone biosynthesis, bacteria, lycopene => okenone (module M01043, partly present):
Step 1: Lycopene <=> gamma-Carotene. Reaction R05341 (crtY), as in step 1 of module M01045.
Step 2: gamma-Carotene <=> 1'-Hydroxy-gamma-carotene. gamma-Carotene + H2O <=> 1'-Hydroxy-gamma-carotene (R07516, EC 4.2.1.131). Catalysed by carotenoid 1,2-hydratase: QMO75_01190.
Step 3: 1'-Hydroxy-gamma-carotene <=> 1'-Hydroxy-1',2'-dihydro-beta,psi-caroten-4'-one. Reaction R12752.
Step 4: 1'-Hydroxy-1',2'-dihydro-beta,psi-caroten-4'-one <=> Thiothece-474. 1'-Hydroxy-1',2'-dihydro-beta,psi-caroten-4'-one + S-Adenosyl-L-methionine <=> Thiothece-474 + S-Adenosyl-L-homocysteine (R12753, EC 2.1.1.210). Catalysed by demethylspheroidene O-methyltransferase: QMO75_01200.
Step 5: Thiothece-474 <=> Okenone. Reaction R07849.

Lutein biosynthesis, plants, lycopene => lutein (module M01040, partly present):
Step 1: Lycopene <=> delta-Carotene. Reaction R06963.
Step 2: delta-Carotene <=> alpha-Carotene (R06962, EC 5.5.1.19). Catalysed by lycopene beta-cyclase: crtY.
Step 3: alpha-Carotene <=> Zeinoxanthin. alpha-Carotene + 2 Reduced ferredoxin + H+ + Oxygen <=> Zeinoxanthin + 2 Oxidized ferredoxin + H2O (R07530, EC 1.14.15.24). Catalysed by beta-carotene 3-hydroxylase: QMO75_01580.
Step 4: Zeinoxanthin <=> Lutein. Reaction R07531.

Further reactions:
- Acetyl-CoA <=> Acetoacetyl-CoA. 2 Acetyl-CoA <=> CoA + Acetoacetyl-CoA (R00238, EC 2.3.1.9). Catalysed by acetyl-CoA C-acetyltransferase: QMO75_03825, QMO75_05645, QMO75_05830, QMO75_08700.
- trans-Anhydromevalonate 5-phosphate <=> Isopentenyl phosphate. trans-Anhydromevalonate 5-phosphate <=> Isopentenyl phosphate + CO2 (R12895, EC 4.1.1.126). Catalysed by flavin prenyltransferase: QMO75_12650.
- (5S,6S)-6-Amino-5-hydroxycyclohexa-1,3-diene-1-carboxylate <=> (1R,6S)-6-Amino-5-oxocyclohex-2-ene-1-carboxylate (R09707, EC 5.3.3.17). Catalysed by trans-2,3-dihydro-3-hydroxyanthranilate isomerase: QMO75_09270.
- D-Ribulose 1,5-bisphosphate <=> 2-Phosphoglycolate + 3-Phospho-D-glycerate. D-Ribulose 1,5-bisphosphate + Oxygen <=> 3-Phospho-D-glycerate + 2-Phosphoglycolate (R03140, EC 4.1.1.39). Catalysed by ribulose-bisphosphate carboxylase large chain: QMO75_08760, QMO75_14410; ribulose-bisphosphate carboxylase small chain: QMO75_08755.
- 2-Phosphoglycolate <=> Glycolate. 2-Phosphoglycolate + H2O <=> Glycolate + Orthophosphate (R01334, EC 3.1.3.18). Catalysed by phosphoglycolate phosphatase: QMO75_07585, QMO75_10340, gph (QMO75_14685).
- Glycolate + Oxygen <=> Glyoxylate + Hydrogen peroxide (R00475, EC 1.1.3.15). Catalysed by glycolate dehydrogenase FAD-linked subunit: QMO75_11710; glycolate dehydrogenase FAD-binding subunit: QMO75_11715; glycolate dehydrogenase iron-sulfur subunit: glcF (QMO75_11720).
- Hydrogen peroxide <=> Oxygen. 2 Hydrogen peroxide <=> Oxygen + 2 H2O (R00009, EC 1.11.1.6). Catalysed by catalase: QMO75_06685, QMO75_08115.
- Glycine <=> L-Serine. 5,10-Methylenetetrahydrofolate + Glycine + H2O <=> Tetrahydrofolate + L-Serine (R00945, EC 2.1.2.1). Catalysed by glycine hydroxymethyltransferase: glyA (QMO75_04875).
- Hydroxypyruvate <=> D-Glycerate. D-Glycerate + NAD+ <=> Hydroxypyruvate + NADH + H+ (R01388, EC 1.1.1.26). Catalysed by glyoxylate reductase: QMO75_13455.
- Glycine <=> Ammonia. Glycine + Tetrahydrofolate + NAD+ <=> 5,10-Methylenetetrahydrofolate + Ammonia + CO2 + NADH + H+ (R01221, EC 1.4.1.27). Catalysed by glycine cleavage system P protein (glycine dehydrogenase) subunit 1: gcvPA (QMO75_08930); glycine cleavage system P protein (glycine dehydrogenase) subunit 2: gcvPB (QMO75_08925); dihydrolipoyl dehydrogenase: lpdA (QMO75_02815), lpdA (QMO75_05720); glycine cleavage system T protein (aminomethyltransferase): gcvT (QMO75_08940); glycine cleavage system H protein: gcvH (QMO75_08935).
- Demethylmenaquinol <=> Menaquinol. Demethylmenaquinol + S-Adenosyl-L-methionine <=> Menaquinol + S-Adenosyl-L-homocysteine (R09736, EC 2.1.1.163). Catalysed by demethylmenaquinone methyltransferase / 2-methoxy-6-polyprenyl-1,4-benzoquinol methylase: ubiE.
- D-Fructose 6-phosphate <=> D-Mannose 6-phosphate. D-Mannose 6-phosphate <=> D-Fructose 6-phosphate (R00772, EC 5.3.1.8). Catalysed by mannose-1-phosphate guanylyltransferase / mannose-6-phosphate isomerase: QMO75_14020.
- D-Mannose 6-phosphate <=> D-Mannose 1-phosphate (R01818, EC 5.4.2.8). Catalysed by phosphomannomutase / phosphoglucomutase: QMO75_16690.
- D-Mannose 1-phosphate <=> GDP-mannose. GTP + D-Mannose 1-phosphate <=> Diphosphate + GDP-mannose (R00885, EC 2.7.7.13). Catalysed by mannose-1-phosphate guanylyltransferase / mannose-6-phosphate isomerase: QMO75_14020.
- Glycine <=> 5-Aminolevulinate. Succinyl-CoA + Glycine <=> 5-Aminolevulinate + CoA + CO2 (R00830, EC 2.3.1.37). Catalysed by 5-aminolevulinate synthase: hemA (QMO75_15955).
- Anthraniloyl-CoA <=> 2-Methylquinolin-4-ol. Anthraniloyl-CoA + 2 Malonyl-CoA <=> 2-Methylquinolin-4-ol + 3 CO2 + 3 CoA (R12049, EC 2.3.1.-). Catalysed by acyl carrier protein: QMO75_04295.
- Indoleglycerol phosphate <=> Indole. Indoleglycerol phosphate <=> Indole + D-Glyceraldehyde 3-phosphate (R02340, EC 4.2.1.20). Catalysed by tryptophan synthase alpha chain: trpA; tryptophan synthase beta chain: trpB; tryptophan synthase beta chain: QMO75_09710.
- L-Methionine <=> S-Adenosyl-L-methionine. Orthophosphate + Diphosphate + S-Adenosyl-L-methionine <=> ATP + L-Methionine + H2O (R00177, EC 2.5.1.6). Catalysed by S-adenosylmethionine synthetase: metK (QMO75_12080).
- L-Tryptophan <=> Tryptamine. L-Tryptophan <=> Tryptamine + CO2 (R00685, EC 4.1.1.105, 4.1.1.28). Catalysed by aromatic-L-amino-acid/L-tryptophan decarboxylase: QMO75_11760.
- Canthaxanthin <=> Phoenicoxanthin. Canthaxanthin + 2 Reduced ferredoxin + H+ + Oxygen <=> Phoenicoxanthin + 2 Oxidized ferredoxin + H2O (R07568, EC 1.14.15.24). Catalysed by beta-carotene 3-hydroxylase: QMO75_01580.
- Phoenicoxanthin <=> Astaxanthin. Phoenicoxanthin + 2 Reduced ferredoxin + H+ + Oxygen <=> Astaxanthin + 2 Oxidized ferredoxin + H2O (R07572, EC 1.14.15.24). Catalysed by beta-carotene 3-hydroxylase: QMO75_01580.
- Prephenate <=> Phenylpyruvate. Prephenate <=> Phenylpyruvate + H2O + CO2 (R01373, EC 4.2.1.51). Catalysed by prephenate dehydratase: QMO75_12335.
- Phenylpyruvate <=> L-Phenylalanine. L-Phenylalanine + 2-Oxoglutarate <=> Phenylpyruvate + L-Glutamate (R00694, EC 2.6.1.1, 2.6.1.9). Catalysed by aspartate aminotransferase: QMO75_02165; histidinol-phosphate aminotransferase: hisC.
- L-Arogenate <=> L-Tyrosine. L-Arogenate + NAD+ <=> L-Tyrosine + CO2 + NADH + H+ (R00732, EC 1.3.1.43). Catalysed by cyclohexadieny/prephenate dehydrogenase: QMO75_11240.
- L-Arogenate <=> L-Phenylalanine. L-Arogenate <=> L-Phenylalanine + H2O + CO2 (R00691, EC 4.2.1.51). Catalysed by prephenate dehydratase: QMO75_12335.
- 3-Dehydroshikimate <=> 3,4-Dihydroxybenzoate. 3-Dehydroshikimate <=> 3,4-Dihydroxybenzoate + H2O (R01627, EC 4.2.1.118). Catalysed by 3-dehydroshikimate dehydratase: QMO75_12635.
- L-Glutamate + L-Cysteine => gamma-L-Glutamyl-L-cysteine. ATP + L-Glutamate + L-Cysteine <=> ADP + Orthophosphate + gamma-L-Glutamyl-L-cysteine (R00894, EC 6.3.2.2). Catalysed by glutamate---cysteine ligase: QMO75_10225.
- L-Histidine => Hercynine. L-Histidine + 3 S-Adenosyl-L-methionine + H+ <=> Hercynine + 3 S-Adenosyl-L-homocysteine (R01169, EC 2.1.1.44). Catalysed by L-histidine Nalpha-methyltransferase: egtD (QMO75_15910).
- trans,trans-Farnesyl diphosphate <=> di-trans,poly-cis-Undecaprenyl diphosphate. trans,trans-Farnesyl diphosphate + 8 Isopentenyl diphosphate <=> di-trans,poly-cis-Undecaprenyl diphosphate + 8 Diphosphate (R06447, EC 2.5.1.31). Catalysed by undecaprenyl diphosphate synthase: QMO75_14945.
- trans,trans-Farnesyl diphosphate <=> all-trans-Octaprenyl diphosphate. trans,trans-Farnesyl diphosphate + 5 Isopentenyl diphosphate <=> all-trans-Octaprenyl diphosphate + 5 Diphosphate (R09248, EC 2.5.1.90). Catalysed by octaprenyl-diphosphate synthase: QMO75_10475.
- Acyl-carrier protein + Malonyl-CoA <=> Malonyl-[acyl-carrier protein]. Malonyl-CoA + Acyl-carrier protein <=> CoA + Malonyl-[acyl-carrier protein] (R01626, EC 2.3.1.39). Catalysed by [acyl-carrier-protein] S-malonyltransferase: fabD (QMO75_04305).
- Acetyl-CoA <=> Malonyl-CoA. ATP + Acetyl-CoA + HCO3- <=> ADP + Orthophosphate + Malonyl-CoA (R00742, EC 6.4.1.2). Catalysed by acetyl-CoA carboxylase, biotin carboxylase subunit: accC (QMO75_00780); acetyl-CoA carboxylase carboxyl transferase subunit alpha: QMO75_07550; acetyl-CoA carboxylase carboxyl transferase subunit beta: accD (QMO75_04140); acetyl-CoA carboxylase biotin carboxyl carrier protein: accB (QMO75_00785).
- Acetate <=> Acetyl-CoA. ATP + Acetate + CoA <=> AMP + Diphosphate + Acetyl-CoA (R00235, EC 6.2.1.1). Catalysed by acetyl-CoA synthetase: acs (QMO75_05460), acs (QMO75_15080).
- cis-beta-D-Glucosyl-2-hydroxycinnamate <=> cis-2-Hydroxycinnamate. cis-beta-D-Glucosyl-2-hydroxycinnamate + H2O <=> cis-2-Hydroxycinnamate + D-Glucose (R04998, EC 3.2.1.21). Catalysed by beta-glucosidase: QMO75_12280.
- Acetaldehyde <=> Acetate. Acetaldehyde + NADP+ + H2O <=> Acetate + NADPH + H+ (R00711, EC 1.2.1.-). Catalysed by aldehyde dehydrogenase: QMO75_02465.
- Malonyl-CoA <=> Dodecanoyl-[acyl-carrier protein]. Malonyl-CoA + Acetyl-CoA <=> Dodecanoyl-[acyl-carrier protein] (R11671). Catalysed by 3-oxoacyl-[acyl-carrier protein] reductase: fabG (QMO75_01855), fabG (QMO75_04300), QMO75_10810; enoyl-[acyl-carrier protein] reductase I: fabI (QMO75_07270), fabI (QMO75_08280), fabI (QMO75_09160); [acyl-carrier-protein] S-malonyltransferase: fabD.
- L-Aspartate <=> Oxaloacetate. L-Aspartate + 2-Oxoglutarate <=> Oxaloacetate + L-Glutamate (R00355, EC 2.6.1.1). Catalysed by aspartate aminotransferase: QMO75_02165.
- Oxaloacetate <=> Phosphoenolpyruvate. ATP + Oxaloacetate <=> ADP + Phosphoenolpyruvate + CO2 (R00341, EC 4.1.1.49). Catalysed by phosphoenolpyruvate carboxykinase (ATP): QMO75_07905.
- Pyruvate <=> Phosphoenolpyruvate. ATP + Pyruvate <=> ADP + Phosphoenolpyruvate (R00200, EC 2.7.1.40). Catalysed by pyruvate kinase: pyk (QMO75_05910).
- Pyruvate <=> Acetyl-CoA. Pyruvate + CoA + NAD+ <=> Acetyl-CoA + CO2 + NADH + H+ (R00209, EC 1.2.1.104). Catalysed by pyruvate dehydrogenase E1 component subunit alpha: pdhA (QMO75_02790); pyruvate dehydrogenase E1 component subunit beta: QMO75_02800; dihydrolipoyl dehydrogenase: lpdA; pyruvate dehydrogenase E2 component (dihydrolipoyllysine-residue acetyltransferase): QMO75_02810.
- 4-Coumarate <=> 4-Hydroxystyrene. 4-Coumarate <=> 4-Hydroxystyrene + CO2 (R02952, EC 4.1.1.102). Catalysed by flavin prenyltransferase: QMO75_12650.
- 3,4-Dihydroxy-L-phenylalanine <=> Dopamine. 3,4-Dihydroxy-L-phenylalanine <=> Dopamine + CO2 (R02080, EC 4.1.1.28). Catalysed by aromatic-L-amino-acid/L-tryptophan decarboxylase: QMO75_11760.
- L-Tyrosine <=> 3-(4-Hydroxyphenyl)pyruvate. L-Tyrosine + 2-Oxoglutarate <=> 3-(4-Hydroxyphenyl)pyruvate + L-Glutamate (R00734, EC 2.6.1.1, 2.6.1.9). Catalysed by aspartate aminotransferase: QMO75_02165; histidinol-phosphate aminotransferase: hisC.
- L-Tyrosine <=> Tyramine. L-Tyrosine <=> Tyramine + CO2 (R00736, EC 4.1.1.28). Catalysed by aromatic-L-amino-acid/L-tryptophan decarboxylase: QMO75_11760.
- Geranylgeranyl diphosphate <=> Phytyl diphosphate. Geranylgeranyl diphosphate + 3 H+ + 3 NADPH <=> Phytyl diphosphate + 3 NADP+ (R02063, EC 1.3.1.83). Catalysed by geranylgeranyl diphosphate/geranylgeranyl-bacteriochlorophyllide a reductase: QMO75_03335.
- all-trans-Neurosporene <=> beta-Zeacarotene (R04801, EC 5.5.1.19). Catalysed by lycopene beta-cyclase: crtY.
- all-trans-Neurosporene <=> Chloroxanthin. all-trans-Neurosporene + H2O <=> Chloroxanthin (R07532, EC 4.2.1.131). Catalysed by carotenoid 1,2-hydratase: QMO75_01190.
- Chloroxanthin <=> 3,4-Dihydrospheroidene. Chloroxanthin + S-Adenosyl-L-methionine <=> 3,4-Dihydrospheroidene + S-Adenosyl-L-homocysteine (R07533, EC 2.1.1.210). Catalysed by demethylspheroidene O-methyltransferase: QMO75_01200.
- Chloroxanthin <=> Demethylspheroidene (R07534, EC 1.3.99.27). Catalysed by 1-hydroxycarotenoid 3,4-desaturase: crtI.
- Demethylspheroidene <=> Spheroidene. Demethylspheroidene + S-Adenosyl-L-methionine <=> Spheroidene + S-Adenosyl-L-homocysteine (R07535, EC 2.1.1.210). Catalysed by demethylspheroidene O-methyltransferase: QMO75_01200.
- Spheroidene <=> Hydroxyspheroidene. Spheroidene + H2O <=> Hydroxyspheroidene (R07536, EC 4.2.1.131). Catalysed by carotenoid 1,2-hydratase: QMO75_01190.
- Spheroidenone <=> Hydroxyspheroidenone. Spheroidenone + H2O <=> Hydroxyspheroidenone (R07539, EC 4.2.1.131). Catalysed by carotenoid 1,2-hydratase: QMO75_01190.
- Dimethylallyl diphosphate <=> tRNA containing 6-isopentenyladenosine. Dimethylallyl diphosphate + tRNA adenine <=> Diphosphate + tRNA containing 6-isopentenyladenosine (R01122, EC 2.5.1.75). Catalysed by tRNA dimethylallyltransferase: miaA (QMO75_09585).
- Dimethylallyl diphosphate <=> 1-Hydroxy-2-methyl-2-butenyl 4-diphosphate. Dimethylallyl diphosphate + 2 Oxidized ferredoxin + H2O <=> 1-Hydroxy-2-methyl-2-butenyl 4-diphosphate + 2 Reduced ferredoxin + 2 H+ (R08210, EC 1.17.7.4). Catalysed by 4-hydroxy-3-methylbut-2-en-1-yl diphosphate reductase: ispH.
- Isochorismate <=> (2S,3S)-2,3-Dihydro-2,3-dihydroxybenzoate. Isochorismate + H2O <=> (2S,3S)-2,3-Dihydro-2,3-dihydroxybenzoate + Pyruvate (R03037, EC 3.3.2.1). Catalysed by bifunctional isochorismate lyase / aryl carrier protein: QMO75_01030.
- 2,3-Dihydroxybenzoate <=> Enterochelin. 6 ATP + 3 2,3-Dihydroxybenzoate + 3 L-Serine <=> Enterochelin + 6 AMP + 6 Diphosphate (R07644, EC 6.3.2.14). Catalysed by bifunctional isochorismate lyase / aryl carrier protein: QMO75_01030.
- 2-Oxoglutarate <=> Succinyl-CoA. 2-Oxoglutarate + CoA + NAD+ <=> Succinyl-CoA + CO2 + NADH + H+ (R08549, EC 1.2.1.105). Catalysed by 2-oxoglutarate dehydrogenase E1 component: QMO75_05730; dihydrolipoyl dehydrogenase: lpdA; 2-oxoglutarate dehydrogenase E2 component (dihydrolipoamide succinyltransferase): odhB (QMO75_05725).
- L-Glutamate <=> 2-Oxoglutarate. 2 L-Glutamate + NADP+ <=> L-Glutamine + 2-Oxoglutarate + NADPH + H+ (R00114, EC 1.4.1.13). Catalysed by glutamate synthase (NADPH) large chain: gltB (QMO75_07680); glutamate synthase (NADPH) small chain: QMO75_07675.
- L-Glutamate <=> L-Glutamyl 5-phosphate. ATP + L-Glutamate <=> ADP + L-Glutamyl 5-phosphate (R00239, EC 2.7.2.11). Catalysed by glutamate 5-kinase: proB (QMO75_01330).
- L-Glutamate <=> N-Acetyl-L-glutamate. Acetyl-CoA + L-Glutamate <=> CoA + N-Acetyl-L-glutamate (R00259, EC 2.3.1.1). Catalysed by glutamate N-acetyltransferase / amino-acid N-acetyltransferase: argJ (QMO75_06675); N-acetylglutamate synthase: QMO75_12340.
- N-Acetyl-L-glutamate <=> N-Acetyl-L-glutamate 5-phosphate. ATP + N-Acetyl-L-glutamate <=> ADP + N-Acetyl-L-glutamate 5-phosphate (R02649, EC 2.7.2.8). Catalysed by acetylglutamate kinase: argB (QMO75_07355).
- Uroporphyrinogen I <=> Coproporphyrinogen I. Uroporphyrinogen I <=> Coproporphyrinogen I + 4 CO2 (R04972, EC 4.1.1.37). Catalysed by uroporphyrinogen decarboxylase: hemE.
- Protoporphyrin <=> Magnesium protoporphyrin. ATP + Protoporphyrin + Magnesium cation + H2O <=> ADP + Orthophosphate + Magnesium protoporphyrin + 2 H+ (R03877, EC 6.6.1.1). Catalysed by magnesium chelatase subunit H: QMO75_03375; magnesium chelatase subunit D: QMO75_04675; magnesium chelatase subunit I: bchI (QMO75_04680).
- Magnesium protoporphyrin <=> Magnesium protoporphyrin monomethyl ester. S-Adenosyl-L-methionine + Magnesium protoporphyrin <=> S-Adenosyl-L-homocysteine + Magnesium protoporphyrin monomethyl ester (R04237, EC 2.1.1.11). Catalysed by magnesium-protoporphyrin O-methyltransferase: bchM (QMO75_03385).
- 13(1)-Oxo-magnesium-protoporphyrin IX 13-monomethyl ester <=> Divinylprotochlorophyllide. 13(1)-Oxo-magnesium-protoporphyrin IX 13-monomethyl ester + S-Adenosyl-L-methionine <=> Divinylprotochlorophyllide + 5'-Deoxyadenosine + L-Methionine (R06270, EC 1.21.98.3). Catalysed by anaerobic magnesium-protoporphyrin IX monomethyl ester cyclase: bchE (QMO75_12165).
- 13(1)-Hydroxy-magnesium-protoporphyrin IX 13-monomethyl ester <=> 13(1)-Oxo-magnesium-protoporphyrin IX 13-monomethyl ester. 13(1)-Hydroxy-magnesium-protoporphyrin IX 13-monomethyl ester + S-Adenosyl-L-methionine <=> 13(1)-Oxo-magnesium-protoporphyrin IX 13-monomethyl ester + 5'-Deoxyadenosine + L-Methionine (R06269, EC 1.21.98.3). Catalysed by anaerobic magnesium-protoporphyrin IX monomethyl ester cyclase: bchE.
- Magnesium protoporphyrin monomethyl ester <=> 13(1)-Hydroxy-magnesium-protoporphyrin IX 13-monomethyl ester. Magnesium protoporphyrin monomethyl ester + S-Adenosyl-L-methionine + H2O <=> 13(1)-Hydroxy-magnesium-protoporphyrin IX 13-monomethyl ester + 5'-Deoxyadenosine + L-Methionine (R06268, EC 1.21.98.3). Catalysed by anaerobic magnesium-protoporphyrin IX monomethyl ester cyclase: bchE.
- 3-Phospho-D-glycerate <=> 3-Phospho-D-glyceroyl phosphate. ATP + 3-Phospho-D-glycerate <=> ADP + 3-Phospho-D-glyceroyl phosphate (R01512, EC 2.7.2.3). Catalysed by phosphoglycerate kinase: QMO75_14695.
- 3-Phospho-D-glycerate <=> 3-Phosphonooxypyruvate. 3-Phospho-D-glycerate + NAD+ <=> 3-Phosphonooxypyruvate + NADH + H+ (R01513, EC 1.1.1.95). Catalysed by D-3-phosphoglycerate dehydrogenase / 2-oxoglutarate reductase: serA (QMO75_11175).
- L-Serine <=> Pyruvate. L-Serine <=> Pyruvate + Ammonia (R00220, EC 4.3.1.19). Catalysed by threonine dehydratase: QMO75_03950, QMO75_14725.
- L-Serine <=> O-Phospho-L-serine. O-Phospho-L-serine + H2O <=> L-Serine + Orthophosphate (R00582, EC 3.1.3.3). Catalysed by phosphoserine phosphatase: serB (QMO75_09590); phosphoserine phosphatase: QMO75_11145.
- O-Phospho-L-serine <=> 3-Phosphonooxypyruvate. O-Phospho-L-serine + 2-Oxoglutarate <=> 3-Phosphonooxypyruvate + L-Glutamate (R04173, EC 2.6.1.52). Catalysed by phosphoserine aminotransferase: QMO75_11180.
- L-Serine <=> L-Cysteine. L-Serine + Hydrogen sulfide <=> L-Cysteine + H2O (R00891, EC 4.2.1.22). Catalysed by cystathionine beta-synthase: QMO75_15820.
- L-Serine <=> L-Cystathionine. L-Serine + L-Homocysteine <=> L-Cystathionine + H2O (R01290, EC 4.2.1.22). Catalysed by cystathionine beta-synthase: QMO75_15820.
- L-Cystathionine <=> L-Cysteine. L-Cystathionine + H2O <=> L-Cysteine + Ammonia + 2-Oxobutanoate (R01001, EC 4.4.1.1). Catalysed by cystathionine gamma-lyase: QMO75_15815.
- L-Cystathionine <=> L-Homocysteine. L-Cystathionine + H2O <=> L-Homocysteine + Ammonia + Pyruvate (R01286, EC 4.4.1.13). Catalysed by cysteine-S-conjugate beta-lyase: metC (QMO75_08835).
- L-Homocysteine <=> L-Methionine. 5-Methyltetrahydrofolate + L-Homocysteine <=> Tetrahydrofolate + L-Methionine (R00946, EC 2.1.1.13). Catalysed by 5-methyltetrahydrofolate--homocysteine methyltransferase: metH (QMO75_09240).
- 2-(2'-Methylthio)ethylmalic acid <=> 3-(2'-Methylthio)ethylmalic acid (R08620, EC 4.2.1.170). Catalysed by 3-isopropylmalate/(R)-2-methylmalate dehydratase large subunit: leuC.
- 2-Oxo-5-methylthiopentanoic acid <=> Homomethionine. 2-Oxo-5-methylthiopentanoic acid + L-Amino acid <=> Homomethionine + 2-Oxo acid (R08622, EC 2.6.1.-). Catalysed by branched-chain amino acid aminotransferase: QMO75_01270.
- L-Homocysteine <=> L-Methionine. 5-Methyltetrahydropteroyltri-L-glutamate + L-Homocysteine <=> Tetrahydropteroyltri-L-glutamate + L-Methionine (R04405, EC 2.1.1.14). Catalysed by 5-methyltetrahydropteroyltriglutamate--homocysteine methyltransferase: metE (QMO75_11670).
- D-Glycerate <=> 2-Phospho-D-glycerate. D-Glycerate + ATP <=> 2-Phospho-D-glycerate + ADP (R08572, EC 2.7.1.165). Catalysed by glycerate 2-kinase: QMO75_05900.
- 2-Phospho-D-glycerate <=> Phosphoenolpyruvate. 2-Phospho-D-glycerate <=> Phosphoenolpyruvate + H2O (R00658, EC 4.2.1.11). Catalysed by enolase 1/2/3: QMO75_01965, eno (QMO75_08430).
- 2-Phospho-D-glycerate <=> 3-Phospho-D-glycerate (R01518, EC 5.4.2.11). Catalysed by 2,3-bisphosphoglycerate-dependent phosphoglycerate mutase: QMO75_05210.
- Ammonia <=> L-Glutamine. L-Glutamine + H2O <=> L-Glutamate + Ammonia (R00256, EC 3.5.1.2, 6.3.5.5). Catalysed by carbamoyl-phosphate synthase large subunit: carB; carbamoyl-phosphate synthase small subunit: carA; phosphoribosylformylglycinamidine synthase subunit PurQ / glutaminase: purQ (QMO75_08345).
- L-Proline <=> (S)-1-Pyrroline-5-carboxylate. L-Proline + NAD+ <=> (S)-1-Pyrroline-5-carboxylate + NADH + H+ (R01248, EC 1.5.1.2). Catalysed by pyrroline-5-carboxylate reductase: proC (QMO75_15775).
- L-Proline <=> (S)-1-Pyrroline-5-carboxylate. L-Proline + NADP+ <=> (S)-1-Pyrroline-5-carboxylate + NADPH + H+ (R01251, EC 1.5.1.2). Catalysed by pyrroline-5-carboxylate reductase: proC.
- L-Proline <=> (S)-1-Pyrroline-5-carboxylate. L-Proline + Quinone <=> (S)-1-Pyrroline-5-carboxylate + Hydroquinone (R01253, EC 1.5.5.2). Catalysed by RHH-type transcriptional regulator, proline utilization regulon repressor / proline dehydrogenase / delta 1-pyrroline-5-carboxylate dehydrogenase: putA (QMO75_00340).
- CDP-diacylglycerol <=> Phosphatidylserine. CDP-diacylglycerol + L-Serine <=> CMP + Phosphatidylserine (R01800, EC 2.7.8.8). Catalysed by CDP-diacylglycerol---serine O-phosphatidyltransferase: QMO75_12835.
- Phosphatidylserine <=> Phosphatidylethanolamine. Phosphatidylserine <=> Phosphatidylethanolamine + CO2 (R02055, EC 4.1.1.65). Catalysed by phosphatidylserine decarboxylase: QMO75_12825.
- Phosphatidate <=> CDP-diacylglycerol. CTP + Phosphatidate <=> Diphosphate + CDP-diacylglycerol (R01799, EC 2.7.7.41). Catalysed by phosphatidate cytidylyltransferase: QMO75_14950.
- CDP-diacylglycerol <=> Phosphatidylcholine. CDP-diacylglycerol + Choline <=> CMP + Phosphatidylcholine (R05794, EC 2.7.8.24). Catalysed by phosphatidylcholine synthase: QMO75_06370.
- Phosphatidate <=> 1-Acyl-sn-glycerol 3-phosphate. Phosphatidate + CoA <=> 1-Acyl-sn-glycerol 3-phosphate + Acyl-CoA (R02241, EC 2.3.1.51). Catalysed by 1-acyl-sn-glycerol-3-phosphate acyltransferase: QMO75_13660.
- Links Triacylglycerol and 1,2-Diacyl-sn-glycerol. Triacylglycerol + CoA <=> 1,2-Diacyl-sn-glycerol + Acyl-CoA (R02251, EC 2.3.1.20). Catalysed by wax synthase / diacylglycerol O-acyltransferase: QMO75_00695.
